Starch and sucrose metabolism in an organism or community that the file does not name
Subsystem of SRR9274967.asm1 (Gibbons-Lab/2021_microbiome_course_data), a genome-scale metabolic model of an organism or community that the file does not name. It holds 13 reactions and 12 genes.
The model file names no subsystems; reactions are grouped by the subsystem or pathway that their identifiers have in BiGG, VMH, KEGG or MetaCyc, so a group may be only a fragment of its pathway.

- Cellobiose + H2O ⇌ 2 D-Glucose in the cytosol. Beta-glucosidase (EC 3.2.1.21, 3.2.1.74), encoded by k141_46_15 or k141_46_26.
- H2O + Maltose 6'-phosphate ⇌ D-Glucose 6-phosphate + D-Glucose in the cytosol. Maltose 6  phosphate glucosidase (EC 3.2.1.122), no gene assigned.
- H2O + Sucrose 6-phosphate → Beta-D-fructose + D-Glucose 6-phosphate in the cytosol. FFSD_2, encoded by k141_16_24.
- 4 ADPglucose → 4 ADP + Glycogen 4 units linear glucan + 4 H+ in the cytosol. Glycogen synthase  ADPGlc   4 units, no gene assigned.
- Glycogen 4 units linear glucan → Branching glycogen 4 units in the cytosol. 1 4 alpha glucan branching enzyme  glyg4n   bglyg4n, encoded by k141_37_43.
- Branching glycogen 4 units + 4 Phosphate → 4 D-Glucose 1-phosphate in the cytosol. Glycogen phosphorylase  4 units, encoded by k141_2_87.
- Branching glycogen 4 units → Glycogen 4 units linear glucan in the cytosol. Glycogen debranching enzyme  bglyg4n   glyg4n, encoded by k141_37_25.
- Glycogen 4 units linear glucan + 4 Phosphate → 4 D-Glucose 1-phosphate in the cytosol. Glycogen phosphorylase  4 units, encoded by k141_2_87.
- Branching glycogen 4 units + H2O → Maltotetraose in the cytosol. Isoamylase, encoded by k141_37_25.
- ATP + Maltose ⇌ ADP + H+ + Alpha-maltose 1-phosphate in the cytosol. RXN-12960, encoded by k141_20_59.
- 2 Alpha-maltose 1-phosphate → Glycogen 4 units linear glucan + 2 Phosphate in the cytosol. Maltosyltransferase  4 units specific, encoded by k141_3_35.
- H2O + Maltose → 2 D-Glucose in the cytosol. Alpha glucosidase (EC 3.2.1.20), encoded by k141_16_71 or k141_8_20 or k141_8_22.
- Maltose + Phosphate → H2O + Maltose 6'-phosphate in the cytosol. MNXR86162, encoded by k141_2_119.

Genes: k141_46_15, k141_46_26, k141_16_24, k141_37_43, k141_2_87, k141_37_25, k141_20_59, k141_16_71, k141_8_20, k141_8_22, k141_3_35, k141_2_119